AGORA 1.03 Enterococcus sp. 7L76: Pyrimidine synthesis
Organism: Enterococcus sp. 7L76
25 reactions and 20 genes.

- 2 ATP + L-glutamine + H2O + Bicarbonate → 2 ADP + Carbamoyl phosphate + L-glutamate(1-) + 2 H+ + phosphate in the cytosol. Carbamoyl-Phosphate Synthase (Glutamine-Hydrolysing) (EC 6.3.5.5), encoded by 657310.3.peg.138 and 657310.3.peg.139 and 657310.3.peg.140.
- L-aspartate(1-) + Carbamoyl phosphate → N-Carbamoyl-L-aspartate + H+ + phosphate in the cytosol. aspartate carbamoyltransferase (EC 2.1.3.2), encoded by 657310.3.peg.142.
- (S)-dihydroorotate + H2O ⇌ N-Carbamoyl-L-aspartate + H+ in the cytosol. Dihydroorotase (EC 3.5.2.3), encoded by 657310.3.peg.141.
- ATP + L-glutamine + H2O + UTP → ADP + CTP + L-glutamate(1-) + 2 H+ + phosphate in the cytosol. CTP Synthase (Glutamine) (EC 6.3.4.2), encoded by 657310.3.peg.2380.
- (S)-dihydroorotate + Ubiquinone-8 → Orotate + Ubiquinol-8 in the cytosol. dihydoorotic acid dehydrogenase (quinone8), encoded by (657310.3.peg.136 and 657310.3.peg.137) or (657310.3.peg.136 and 657310.3.peg.137 and 657310.3.peg.1881 and 657310.3.peg.853) or (657310.3.peg.1881 and 657310.3.peg.853).
- Orotate + 5-Phospho-alpha-D-ribose 1-diphosphate → Orotidine 5-phosphate + Diphosphate in the cytosol. Orotidine-5-phosphate pyrophosphate phosphoribosyltransferase, encoded by 657310.3.peg.134.
- H+ + Orotidine 5-phosphate → CO2 + UMP in the cytosol. Orotidine-5-Phosphate Decarboxylase (EC 4.1.1.23), encoded by 657310.3.peg.135.
- (S)-dihydroorotate + Menaquinone 8 → Menaquinol 8 + Orotate in the cytosol. dihydroorotic acid (menaquinone-8), encoded by (657310.3.peg.136 and 657310.3.peg.137) or 657310.3.peg.853.
- (S)-dihydroorotate + Fumarate → Orotate + Succinate in the cytosol. Fumarate dependent DHORD (EC 1.3.98.1), no gene assigned.
- (S)-dihydroorotate + O2 → Hydrogen peroxide + Orotate in the cytosol. (S)-Dihydroorotateoxygen oxidoreductase (EC 1.3.99.11), encoded by (657310.3.peg.136 and 657310.3.peg.137) or (657310.3.peg.136 and 657310.3.peg.137 and 657310.3.peg.1881 and 657310.3.peg.853) or (657310.3.peg.1881 and 657310.3.peg.853).
- ATP + Uridine → ADP + H+ + UMP in the cytosol. Uridine Kinase (ATP:Uridine) (EC 2.7.1.213, 2.7.1.48), encoded by 657310.3.peg.1481.
- Cytidine + dCTP → CMP + dCDP + H+ in the cytosol. cytidine kinase (dCTP:Cytidine), encoded by 657310.3.peg.1481.
- Cytidine + dUTP → CMP + dUDP + H+ in the cytosol. cytidine kinase (dUTP:Cytidine), encoded by 657310.3.peg.1481.
- Cytidine + dATP → CMP + dADP + H+ in the cytosol. cytidine kinase (dATP:Cytidine), encoded by 657310.3.peg.1481.
- Cytidine + dGTP → CMP + dGDP + H+ in the cytosol. cytidine kinase (dGTP:Cytidine), encoded by 657310.3.peg.1481.
- Cytidine + dTTP → CMP + dTDP + H+ in the cytosol. cytidine kinase (dTTP:Cytidine), encoded by 657310.3.peg.1481.
- GTP + Uridine → GDP + H+ + UMP in the cytosol. uridine kinase (GTP:Uridine) (EC 2.7.1.48), encoded by 657310.3.peg.1481.
- ITP(3-) + Uridine → H+ + IDP(3-) + UMP in the cytosol. Urik3 (EC 2.7.1.48), encoded by 657310.3.peg.1481.
- Uridine + UTP → H+ + UDP + UMP in the cytosol. uridine kinase (UTP:Uridine), encoded by 657310.3.peg.1481.
- dCTP + Uridine → dCDP + H+ + UMP in the cytosol. uridine kinase (dCTP:Uridine), encoded by 657310.3.peg.1481.
- dUTP + Uridine → dUDP + H+ + UMP in the cytosol. uridine kinase (dUTP:Uridine), encoded by 657310.3.peg.1481.
- dATP + Uridine → dADP + H+ + UMP in the cytosol. uridine kinase (dATP:Uridine), encoded by 657310.3.peg.1481.
- dGTP + Uridine → dGDP + H+ + UMP in the cytosol. uridine kinase (dGTP:Uridine), encoded by 657310.3.peg.1481.
- dTTP + Uridine → dTDP + H+ + UMP in the cytosol. uridine kinase (dTTP:Uridine), encoded by 657310.3.peg.1481.
- alpha-D-Ribose 5-phosphate + uracil ⇌ H2O + Pseudouridine 5-phosphate in the cytosol. yUMP synthetase, encoded by (657310.3.peg.145 and 657310.3.peg.1484 and 657310.3.peg.2802) or (657310.3.peg.145 and 657310.3.peg.1687 and 657310.3.peg.2802) or (657310.3.peg.2011 and 657310.3.peg.2560) or (657310.3.peg.2560 and 657310.3.peg.811).

Genes: 657310.3.peg.142, 657310.3.peg.138, 657310.3.peg.139, 657310.3.peg.140, 657310.3.peg.2380, 657310.3.peg.136, 657310.3.peg.137, 657310.3.peg.1881, 657310.3.peg.853, 657310.3.peg.141, 657310.3.peg.135, 657310.3.peg.134, 657310.3.peg.1481, 657310.3.peg.145, 657310.3.peg.1484, 657310.3.peg.2802, 657310.3.peg.1687, 657310.3.peg.2011, 657310.3.peg.2560, 657310.3.peg.811